# Mismatch repair - Klebsiella michiganensis M1
KEGG pathway kom03430
Organism: Klebsiella michiganensis M1 (Prokaryotes > Bacteria > Enterobacteria > Klebsiella)
Derived from the reference map by orthology, which does not show that the pathway is active here.
Class: Genetic Information Processing > Replication and repair

DNA mismatch repair (MMR) is a highly conserved biological pathway that plays a key role in maintaining genomic stability. MMR corrects DNA mismatches generated during DNA replication, thereby preventing mutations from becoming permanent in dividing cells. MMR also suppresses homologous recombination and was recently shown to play a role in DNA damage signaling. Defects in MMR are associated with genome-wide instability, predisposition to certain types of cancer including HNPCC, resistance to certain chemotherapeutic agents, and abnormalities in meiosis and sterility in mammalian systems. The Escherichia coli MMR pathway has been extensively studied and is well characterized. In E. coli, the mismatch-activated MutS-MutL-ATP complex licenses MutH to incise the nearest unmethylated GATC sequence. UvrD and an exonuclease generate a gap. This gap is filled by pol III and DNA ligase. The GATC sites are then methylated by Dam. Several human MMR proteins have been identified based on their homology to E. coli MMR proteins. These include human homologs of MutS and MutL. Although E. coli MutS and MutL proteins are homodimers, human MutS and MutL homologs are heterodimers. The role of hemimethylated dGATC sites as a signal for strand discrimination is not conserved from E. coli to human. Human MMR is presumed to be nick-directed in vivo, and is thought to discriminate daughter and template strands using a strand-specific nick.

## Genes
  HR38_27085: DNA mismatch repair protein MutS [K03555]
  HR38_07545: DNA mismatch repair protein [K03572]
  HR38_00085: DNA mismatch repair protein [K03573]
  uvrD (HR38_06290): DNA-dependent helicase II [K03657; EC 5.6.2.4]
  sbcB (HR38_22985): exonuclease I [K01141; EC 3.1.11.1]
  xseA (HR38_25385): exodeoxyribonuclease VII large subunit [K03601; EC 3.1.11.6]
  HR38_11370: exodeoxyribonuclease VII small subunit [K03602; EC 3.1.11.6]
  HR38_22130: exodeoxyribonuclease X [K10857; EC 3.1.11.-]
  HR38_00745: ssDNA exonuclease RecJ [K07462; EC 3.1.-.-]
  HR38_28905: single-stranded DNA-binding protein [K03111]
  HR38_07025: single-stranded DNA-binding protein [K03111]
  HR38_28105: single-stranded DNA-binding protein [K03111]
  dnaE (HR38_10250): DNA polymerase III subunit alpha [K02337; EC 2.7.7.7]
  HR38_05070: DNA polymerase III subunit beta [K02338; EC 2.7.7.7]
  HR38_11770: DNA polymerase III subunits gamma and tau [K02343; EC 2.7.7.7]
  holA (HR38_12995): DNA polymerase III subunit delta [K02340; EC 2.7.7.7]
  HR38_15855: DNA polymerase III subunit delta' [K02341; EC 2.7.7.7]
  HR38_10425: DNA polymerase III subunit epsilon [K02342; EC 2.7.7.7]
  HR38_29910: hypothetical protein [K02342; EC 2.7.7.7]
  HR38_28895: DNA polymerase III subunit theta [K02345; EC 2.7.7.7]
  HR38_22125: DNA polymerase III subunit theta [K02345; EC 2.7.7.7]
  HR38_08050: DNA polymerase III subunit chi [K02339; EC 2.7.7.7]
  HR38_08995: DNA polymerase III subunit psi [K02344; EC 2.7.7.7]
  ligA (HR38_24980): NAD-dependent DNA ligase LigA [K01972; EC 6.5.1.2]
  ligB (HR38_04485): NAD-dependent DNA ligase LigB [K01972; EC 6.5.1.2]
  HR38_03165: DNA adenine methylase [K06223; EC 2.1.1.72]
